Model Exported from COBRA Toolbox (hongzhonglu/yeast_GEM_multi_omics_analysis): Pantothenate and coa biosynthesis
Organism: Saccharomyces cerevisiae S288C
9 reactions and 10 genes.

1. 2-dehydropantoate 2-reductase (r_0019)
   2-dehydropantoate + H+ + NADPH -> (R)-pantoate + NADP(+)  (cytoplasm)
   Genes: PAN5

2. pantothenate synthase (r_0843)
   (R)-pantoate + ATP + beta-alanine -> (R)-pantothenate + AMP + diphosphate + H+  (cytoplasm)
   Genes: PAN6

3. pantothenate kinase (r_0842)
   (R)-pantothenate + ATP -> (R)-4'-phosphopantothenic acid + ADP + H+  (cytoplasm)
   Genes: CAB1

4. phosphopantothenate-cysteine ligase (r_0905)
   (R)-4'-phosphopantothenic acid + CTP + L-cysteine -> CMP + diphosphate + H+ + N-[(R)-4-phosphonopantothenoyl]-L-cysteine  (cytoplasm)
   Genes: CAB2

5. phosphopantothenoylcysteine decarboxylase (r_0906)
   H+ + N-[(R)-4-phosphonopantothenoyl]-L-cysteine -> CO2 + pantetheine 4'-phosphate  (cytoplasm)
   Genes: CAB3 and SIS2 and VHS3

6. pantetheine-phosphate adenylyltransferase (r_0841)
   ATP + H+ + pantetheine 4'-phosphate -> 3'-dephospho-CoA + diphosphate  (cytoplasm)
   Genes: CAB4

7. dephospho-CoA kinase (r_1736)
   3'-dephospho-CoA + ATP -> ADP + CoA + H+  (cytoplasm)
   Genes: CAB5

8. 3-methyl-2-oxobutanoate hydroxymethyltransferase (r_0063)
   3-methyl-2-oxobutanoate + 5,10-methylenetetrahydrofolate + H2O -> 2-dehydropantoate + THF  (cytoplasm)
   Genes: ECM31

9. panthetheine-phosphate adenylyltransferase (r_1997)
   ATP + H+ + pantetheine 4'-phosphate -> 3'-dephospho-CoA + diphosphate  (cytoplasm)

Genes: PAN5, ECM31, CAB4, CAB1, PAN6, CAB2, CAB3, SIS2, VHS3, CAB5